# Phosphatidylethanolamine Biosynthesis PE(18:4(6Z,9Z,12Z,15Z)/14:1(9Z)) (SMP0150591, PW152260)

Organism: Bos taurus
Category: Metabolite Pathway / Metabolic
Propagated by homology from SMP0015375

## Description
Phosphatidylethanolamines (PE) are a class of phospholipids that incorporate a phosphoric acid headgroup into a diacylglycerol backbone. They are the second most abundant phospholipid in eukaryotic cell membranes, and contrary to phosphatidylcholine, it is concentrated with phosphatidylserine in the cell membrane's inner leaflet. In Homo sapiens, there exist two phosphatidylethanolamine biosynthesis pathways. In the visualization, all enzymes that are dark green in colour are membrane-localized. The first pathway synthesizes phosphatidylethanolamine from ethanolamine via the Kennedy pathway. First, the cytosol-localized enzyme choline/ethanolamine kinase catalyzes the conversion of choline into phosphocholine. Second, choline-phosphate cytidylyltransferase, localized to the endoplasmic reticulum membrane, catalyzes the conversion of phosphocholine to CDP-choline. Last, choline/ethanolaminephosphotransferase catalyzes phosphatidylcholine biosynthesis from CDP-choline. It requires either magnesium or manganese ions as cofactors. Phosphatidylethanolamine is also synthesized from phosphatidylserine at the mitochondrial inner membrane by phosphatidylserine decarboxylase. Phosphatidylserine, itself, is synthesized using a base-exchange reaction with phosphatidylcholine. This reaction is catalyzed by phosphatidylserine synthase which is located in the endoplasmic reticulum membrane.

## Reactions among these elements
1. Ethanolamine + Adenosine triphosphate => O-Phosphoethanolamine + Adenosine diphosphate + Hydrogen Ion; catalyst: Choline/ethanolamine kinase
2. Cytidine triphosphate + O-Phosphoethanolamine => Pyrophosphate + CDP-ethanolamine; catalyst: Ethanolamine-phosphate cytidylyltransferase (PCYT2)
3. CDP-ethanolamine + DG(18:4(6Z,9Z,12Z,15Z)/14:1(9Z)/0:0) => Cytidine monophosphate + PE(18:4(6Z,9Z,12Z,15Z)/14:1(9Z)); catalyst: Choline/ethanolaminephosphotransferase
4. PC(18:4(6Z,9Z,12Z,15Z)/14:1(9Z)) + L-Serine => Choline + PS(18:4(6Z,9Z,12Z,15Z)/14:1(9Z)); catalyst: Phosphatidylserine synthase
5. PS(18:4(6Z,9Z,12Z,15Z)/14:1(9Z)) => PE(18:4(6Z,9Z,12Z,15Z)/14:1(9Z)) + Carbon dioxide; catalyst: Phosphatidylserine decarboxylase

## Proteins
Ethanolamine-phosphate cytidylyltransferase (PCYT2, Q5EA75)

## Metabolites
Adenosine diphosphate; Adenosine triphosphate; Carbon dioxide; CDP-ethanolamine; Choline; Cytidine monophosphate; Cytidine triphosphate; DG(18:4(6Z,9Z,12Z,15Z)/14:1(9Z)/0:0); Ethanolamine; Hydrogen Ion; L-Serine; O-Phosphoethanolamine; PC(18:4(6Z,9Z,12Z,15Z)/14:1(9Z)); PE(18:4(6Z,9Z,12Z,15Z)/14:1(9Z)); Phosphatidylcholine; PS(18:4(6Z,9Z,12Z,15Z)/14:1(9Z)); Pyrophosphate

## References
PMID 19393038, PMID 16305752, PMID 6859873